One subsystem of AGORA2 Acinetobacter baumannii Canada BC1, a genome-scale metabolic model of Acinetobacter baumannii Canada BC1, version 2.01: 22 reactions and 26 genes.

1. homoserine O-trans-acetylase, EC 2.3.1.31
   Acetyl-CoA + L-homoserine <-> O-Acetyl-L-homoserine + CoA  (cytosol)
   Genes: 903924.3.217.peg

2. O-acetylhomoserine (thiol)-lyase, EC 2.5.1.49
   O-Acetyl-L-homoserine + Hydrogen sulfide -> Acetate + H+ + L-homocysteine  (cytosol)
   Genes: 903924.3.1587.peg or 903924.3.2833.peg

3. O-Acetyl-L-homoserine acetate-lyase, EC 2.5.1.49
   O-Acetyl-L-homoserine + Reduced thioredoxin + thiosulfate(2-) <-> Acetate + H+ + L-homocysteine + Sulfite + Oxidized thioredoxin  (cytosol)
   Genes: ACINCANBC1_RS18745 or ACINCANBC1_RS12675

4. cysteine synthase (Thiosulfate), EC 2.5.1.47
   O-Acetyl-L-serine + Reduced thioredoxin + thiosulfate(2-) <-> Acetate + L-cysteine + H+ + Sulfite + Oxidized thioredoxin  (cytosol)
   Genes: ACINCANBC1_RS07795

5. Cysteine Desulfhydrase, EC 4.4.1.1
   L-cysteine + H2O -> Hydrogen sulfide + Ammonium + Pyruvate  (cytosol)
   Genes: ACINCANBC1_RS11980

6. cysteine synthase, EC 2.5.1.47
   O-Acetyl-L-serine + Hydrogen sulfide -> Acetate + L-cysteine + H+  (cytosol)
   Genes: 903924.3.579_5.peg or 903924.3.97_7.peg

7. O-succinylhomoserine lyase (H2S), irreversible, EC 4.2.99.9
   Hydrogen sulfide + O-Succinyl-L-homoserine -> H+ + L-homocysteine + Succinate  (cytosol)
   Genes: ACINCANBC1_RS18745 or ACINCANBC1_RS12675

8. Adenosylhomocysteinase, EC 3.3.1.1
   S-Adenosyl-L-homocysteine + H2O <-> Adenosine + L-homocysteine  (cytosol)
   Genes: ACINCANBC1_RS06090

9. Cystathionine Beta-Synthase, EC 4.2.1.22
   L-homocysteine + L-serine -> L-cystathionine + H2O  (cytosol)
   Genes: 903924.3.579_5.peg or 903924.3.97_7.peg

10. cystathionine b-lyase, EC 4.4.1.8
   L-cystathionine + H2O -> L-homocysteine + Ammonium + Pyruvate  (cytosol)
   Genes: 903924.3.1448_18.peg

11. homocysteine S-methyltransferase, EC 2.1.1.10
   S-Adenosyl-L-methionine + L-homocysteine -> S-Adenosyl-L-homocysteine + H+ + L-methionine  (cytosol)
   Genes: 903924.3.3097.peg

12. Methyltransferase, EC 2.1.1.-
   5 Methyltetrahydropteroyltri L glutamate + S-Adenosyl-L-homocysteine + H+ <-> S-Adenosyl-L-methionine + Tetrahydropteroyltri L glutamate  (cytosol)
   Genes: ACINCANBC1_RS06555

13. S-adenosylhomocysteine nucleosidase reversible, EC 3.2.2.9
   S-Adenosyl-L-homocysteine + H2O <-> Adenine + S-Ribosyl-L-homocysteine  (cytosol)
   Genes: ACINCANBC1_RS07360 and ACINCANBC1_RS07360

14. Methionine Adenosyltransferase, EC 2.5.1.6
   ATP + H2O + L-methionine -> S-Adenosyl-L-methionine + phosphate + Diphosphate  (cytosol)
   Genes: ACINCANBC1_RS13140

15. L-methionine-S-oxide reductase, reversible, EC 1.8.4.13, 1.8.4.14
   L-Methionine Sulfoxide + Reduced thioredoxin <-> H2O + L-methionine + Oxidized thioredoxin  (cytosol)
   Genes: ACINCANBC1_RS14725

16. Homocysteine Methyltransferase, EC 2.1.1.10
   L-homocysteine + S-Methyl-L-methionine -> H+ + 2 L-methionine  (cytosol)
   Genes: ACINCANBC1_RS19990

17. Methionine Synthase, EC 2.1.1.13
   5-Methyltetrahydrofolate + L-homocysteine -> H+ + L-methionine + 5,6,7,8-Tetrahydrofolate  (cytosol)
   Genes: 903924.3.3048.peg

18. 5 methyltetrahydropteroyltriglutamate homocysteine S methyltransferase, EC 2.1.1.14
   5 Methyltetrahydropteroyltri L glutamate + L-homocysteine -> L-methionine + Tetrahydropteroyltri L glutamate  (cytosol)
   Genes: 903924.3.320_18.peg

19. RE3009C
   Phosphoadenosine phosphosulfate + Reduced thioredoxin -> 2 H+ + adenosine 3,5-bismonophosphate(4-) + Sulfite + Oxidized thioredoxin  (cytosol)
   Genes: ACINCANBC1_RS13880 and ACINCANBC1_RS13880

20. Serine acetyltransferase (EC 2.3.1.30)
   Acetyl-CoA + L-serine -> O-Acetyl-L-serine + CoA  (cytosol)
   Genes: 903924.3.1252_1.peg or 903924.3.43_1.peg or 903924.3.520_3.peg or 903924.3.528_3.peg

21. 2-keto-4-methylthiobutyrate transamination, EC 2.6.1.5, 2.6.1.57
   2-keto-4-methylthiobutyrate + L-glutamate -> 2-Oxoglutarate + L-methionine  (cytosol)
   Genes: ACINCANBC1_RS08375

22. L-Serine Ammonia-Lyase Ec:4.3.1.17
   L-serine -> Ammonium + Pyruvate  (cytosol)
   Genes: ACINCANBC1_RS10435 and ACINCANBC1_RS10435

Genes: ACINCANBC1_RS06555, ACINCANBC1_RS06090, ACINCANBC1_RS07360, 903924.3.1587.peg, 903924.3.2833.peg, ACINCANBC1_RS18745, ACINCANBC1_RS12675, ACINCANBC1_RS11980, 903924.3.579_5.peg, 903924.3.97_7.peg, ACINCANBC1_RS07795, 903924.3.1448_18.peg, 903924.3.3097.peg, ACINCANBC1_RS19990, 903924.3.217.peg, ACINCANBC1_RS13140, 903924.3.3048.peg, ACINCANBC1_RS14725, 903924.3.320_18.peg, ACINCANBC1_RS13880, 903924.3.1252_1.peg, 903924.3.43_1.peg, 903924.3.520_3.peg, 903924.3.528_3.peg, ACINCANBC1_RS08375, ACINCANBC1_RS10435

Subsystem: Methionine and cysteine metabolism